Pathway: Homologous recombination - Haloarcula hispanica ATCC 33960
KEGG pathway hhi03440
Organism: Haloarcula hispanica ATCC 33960 (Prokaryotes > Archaea > Methanobacteriota > Haloarcula)
Derived from the reference map by orthology, which does not show that the pathway is active here.
Class: Genetic Information Processing > Replication and repair

Homologous recombination (HR) is essential for the accurate repair of DNA double-strand breaks (DSBs), potentially lethal lesions. HR takes place in the late S-G2 phase of the cell cycle and involves the generation of a single-stranded region of DNA, followed by strand invasion, formation of a Holliday junction, DNA synthesis using the intact strand as a template, branch migration and resolution. It is investigated that RecA/Rad51 family proteins play a central role. The breast cancer susceptibility protein Brca2 and the RecQ helicase BLM (Bloom syndrome mutated) are tumor suppressors that maintain genome integrity, at least in part, through HR.

## Genes
- recJ1 (HAH_0346): RecJ-like exonuclease [K07462; EC 3.1.-.-]
- rpaA3 (HAH_2754): replication factor [K07466]
